Transport [m, mm] in Saccharomyces cerevisiae S288C
Subsystem of Model Exported from COBRA Toolbox (hongzhonglu/yeast_GEM_multi_omics_analysis), a genome-scale metabolic model of Saccharomyces cerevisiae S288C. It holds 5 reactions and 3 genes.

1. H+ transport, mitochondrion-mitochondrial membrane (r_3957)
   H+ (s_0799) ⇌ H+ (s_3094)  (cytoplasm)

2. glycerol 3-phosphate transport, mitochondrion-mitochondrial membrane (r_3958)
   glycerol 3-phosphate (s_0770) ⇌ glycerol 3-phosphate (s_3218)  (cytoplasm)

3. CTP transport, mitochondrion-mitochondrial membrane (r_3960)
   CTP (s_0541) ⇌ CTP (s_3093)  (cytoplasm)
   Genes: RIM2

4. phosphate transport, mitochondrion-mitochondrial membrane (r_3961)
   phosphate (s_1326) ⇌ phosphate (s_3228)  (cytoplasm)
   Genes: PIC2 or MIR1

5. diphosphate transport, mitochondrion-mitochondrial membrane (r_3962)
   diphosphate (s_0636) ⇌ diphosphate (s_3095)  (cytoplasm)